One subsystem of 1502.338 (emmamglass/Bacterial_Pathogens_GENRE_Database), a genome-scale metabolic model of Clostridium perfringens: 9 reactions and 7 genes.
The model file names no subsystems; reactions are grouped by the subsystem or pathway that their identifiers have in BiGG, VMH, KEGG or MetaCyc, so a group may be only a fragment of its pathway.
Identifiers like cpe:CPE0291 are KEGG genes, often of other species, which seem to stand in for this genome's matching genes.

1. CoA:apo-[acyl-carrier-protein] pantetheinephosphotransferase, EC 2.7.8.-, 2.7.8.7
   apo-ACP + CoA ⇌ Adenosine 3-5-bisphosphate + ACP  (cytosol)
   Genes: cpe:CPE0291

2. (R)-Pantoate:NADP+ 2-oxidoreductase, EC 1.1.1.169
   Pantoate + NADP ⇌ 2-Dehydropantoate + NADPH + H+  (cytosol)
   Genes: cpf:CPF_0788 or sdz:Asd1617_00381

3. ATP:pantothenate 4'-phosphotransferase, EC 2.7.1.33, 2.7.1.34
   Pantetheine + ATP ⇌ Phosphopantetheine + ADP + H+  (cytosol)
   Genes: cpe:CPE2468

4. Pantetheine-Phosphate Adenylyltransferase, EC 2.7.7.3
   ATP + Phosphopantetheine → PPi + Dephospho-CoA  (cytosol)
   Genes: cpe:CPE1729

5. Dephospho-Coa Kinase, EC 2.7.1.24
   Dephospho-CoA + ATP → ADP + CoA + H+  (cytosol)
   Genes: cpe:CPE1993

6. ATP:pantothenate 4'-phosphotransferase, EC 2.7.1.33
   PAN + ATP ⇌ 4-phosphopantothenate + ADP + H+  (cytosol)
   Genes: cpe:CPE2468

7. (R)-4'-Phosphopantothenate:L-Cysteine Ligase, EC 6.3.2.5
   4-phosphopantothenate + CTP + L-Cysteine → PPi + CMP + 2 H+ + (R)-4'-Phosphopantothenoyl-L-cysteine  (cytosol)
   Genes: cpf:CPF_1999

8. ATP:pantothenate 4'-phosphotransferase, EC 2.7.1.33
   N-Pantothenoylcysteine + ATP ⇌ (R)-4'-Phosphopantothenoyl-L-cysteine + ADP + H+  (cytosol)
   Genes: cpe:CPE2468

9. N-[(R)-4'-Phosphopantothenoyl]-L-cysteine carboxy-lyase, EC 4.1.1.36
   (R)-4'-Phosphopantothenoyl-L-cysteine + H+ → CO2 + Phosphopantetheine  (cytosol)
   Genes: cpf:CPF_1999

Subsystem: Pantothenate and CoA biosynthesis